Path2Models BMID000000141230: Arginine and proline metabolism
Organism: Spirosoma linguale (strain ATCC 33905 / DSM 74 / LMG 10896)
54 reactions and 72 genes.
The model assigns no subsystems; reactions are grouped by the KEGG pathway of their KEGG reaction, so a group may be only a fragment of its pathway. Arrows are two-way because the pipeline did not curate directions.

1. L-Glutamate:ammonia ligase (ADP-forming), EC 6.3.1.2
   H(+) + L-glutamine zwitterion + ADP + phosphate ⇌ NH4(+) + ATP + L-glutamate  (intracellular)
   Genes: Slin_2431 or Slin_2432 or Slin_5139 or MetaCyc_GHKB_2447_MONOMER or MetaCyc_GHKB_2448_MONOMER or MetaCyc_GHKB_5177_MONOMER

2. L-glutamate:NAD+ oxidoreductase (deaminating), EC 1.4.1.2, 1.4.1.3, 1.4.1.4
   H2O + NAD(+) + L-glutamate ⇌ H(+) + NADH(2-) + NH4(+) + 2-oxoglutarate  (intracellular)
   Genes: Slin_5648 or Slin_2319 or Slin_2320 or Slin_4403

3. L-Glutamate:NADP+ oxidoreductase (deaminating), EC 1.4.1.13, 1.4.1.2, 1.4.1.3, 1.4.1.4
   H2O + NADP(+) + L-glutamate ⇌ H(+) + NH4(+) + 2-oxoglutarate + NADPH  (intracellular)
   Genes: Slin_5648 or Slin_2319 or Slin_2320 or Slin_4403 or MetaCyc_GHKB_2336_MONOMER

4. N2-Acetyl-L-ornithine:2-oxoglutarate aminotransferase, EC 2.6.1.11
   2-oxoglutarate + N(2)-acetyl-L-ornithine zwitterion ⇌ 2-acetamido-5-oxopentanoate + L-glutamate  (intracellular)
   Genes: Slin_1153

5. N-acetyl-L-glutamate-5-semialdehyde:NADP+ 5-oxidoreductase (phosphrylating), EC 1.2.1.38
   H(+) + N-acetyl-L-gamma-glutamyl phosphate(3-) + NADPH ⇌ 2-acetamido-5-oxopentanoate + NADP(+) + phosphate  (intracellular)
   Genes: Slin_0409 or MetaCyc_GHKB_409_MONOMER

6. (S)-1-pyrroline-5-carboxylate:NADP+ oxidoreductase, EC 1.5.1.12
   2 H2O + (S)-1-pyrroline-5-carboxylate + NADP(+) ⇌ H(+) + NADPH + L-glutamate  (intracellular)
   Genes: Slin_5523 or MetaCyc_GHKB_5563_MONOMER

7. (S)-1-pyrroline-5-carboxylate:NAD+ oxidoreductase, EC 1.5.1.-, 1.5.1.12
   2 H2O + (S)-1-pyrroline-5-carboxylate + NAD(+) ⇌ H(+) + NADH(2-) + L-glutamate  (intracellular)
   Genes: Slin_5523

8. L-Ornithine:2-oxo-acid aminotransferase, EC 2.6.1.13
   L-ornithinium(1+) + 2-oxoglutarate ⇌ L-glutamic 5-semialdehyde zwitterion + L-glutamate  (intracellular)
   Genes: Slin_6558

9. L-Glutamate 5-semialdehyde:NAD+ oxidoreductase, EC 1.5.1.12
   H2O + L-glutamic 5-semialdehyde zwitterion + NAD(+) ⇌ 2 H(+) + NADH(2-) + L-glutamate  (intracellular)
   Genes: Slin_5523

10. L-erythro-4-hydroxyglutamate:2-oxoglutarate aminotransferase, EC 2.6.1.1, 2.6.1.23
   2-oxoglutarate + 4-hydroxy-L-glutamate(1-) ⇌ L-glutamate + D-4-hydroxy-2-oxoglutarate  (intracellular)
   Genes: Slin_4403

11. D-4-Hydroxy-2-oxoglutarate glyoxylate-lyase, EC 4.1.1.3, 4.1.2.14, 4.1.3.16
   pyruvate + glyoxylate ⇌ D-4-hydroxy-2-oxoglutarate  (intracellular)
   Genes: Slin_1245 or Slin_3955

12. D-Aspartate:2-oxoglutarate aminotransferase, EC 2.6.1.21
   4-hydroxy-L-glutamate(1-) + oxaloacetate ⇌ D-4-hydroxy-2-oxoglutarate + D-aspartate(1-)  (intracellular)
   Genes: Slin_4403

13. ATP:L-glutamate 5-phosphotransferase, EC 2.7.2.11
   ATP + L-glutamate ⇌ L-gamma-glutamyl phosphate(2-) + ADP  (intracellular)
   Genes: Slin_0426 or MetaCyc_GHKB_426_MONOMER

14. L-glutamate-5-semialdehyde:NADP+ 5-oxidoreductase (phosphorylating), EC 1.2.1.41
   H(+) + L-gamma-glutamyl phosphate(2-) + NADPH ⇌ L-glutamic 5-semialdehyde zwitterion + NADP(+) + phosphate  (intracellular)
   Genes: Slin_0425 or MetaCyc_GHKB_425_MONOMER

15. R03314
   H(+) + H2O + (S)-1-pyrroline-5-carboxylate ⇌ L-glutamic 5-semialdehyde zwitterion  (intracellular)

16. L-Proline:NADP+ 5-oxidoreductase, EC 1.5.1.2
   2 H(+) + (S)-1-pyrroline-5-carboxylate + NADPH ⇌ L-proline + NADP(+)  (intracellular)
   Genes: Slin_5956 or Slin_5730 or MetaCyc_GHKB_6010_MONOMER

17. trans-4-Hydroxy-L-proline:NADP+ 5-oxidoreductase, EC 1.5.1.12, 1.5.1.2
   H(+) + H(+) + NADPH + 1-pyrroline-3-hydroxy-5-carboxylate ⇌ NADP(+) + trans-4-hydroxy-L-proline zwitterion  (intracellular)
   Genes: Slin_5956

18. trans-4-Hydroxy-L-proline:NAD+ 5-oxidoreductase, EC 1.5.1.12, 1.5.1.2
   H(+) + H(+) + NADH(2-) + 1-pyrroline-3-hydroxy-5-carboxylate ⇌ NAD(+) + trans-4-hydroxy-L-proline zwitterion  (intracellular)
   Genes: Slin_5956

19. trans-4-Hydroxy-L-proline 2-epimerase, EC 5.1.1.8
   cis-4-hydroxy-D-proline zwitterion ⇌ trans-4-hydroxy-L-proline zwitterion  (intracellular)
   Genes: Slin_1478 or MetaCyc_GHKB_1484_MONOMER

20. trans-4-Hydroxy-L-proline:(acceptor) oxidoreductase, EC 1.5.-.-, 1.5.1.12, 1.5.99.8
   H(+) + FADH2 + 1-pyrroline-3-hydroxy-5-carboxylate ⇌ trans-4-hydroxy-L-proline zwitterion + FAD  (intracellular)
   Genes: Slin_5956

21. L-Proline:NAD+ 5-oxidoreductase, EC 1.5.1.2, 1.5.99.8
   H(+) + H(+) + NADH(2-) + (S)-1-pyrroline-5-carboxylate ⇌ L-proline + NAD(+)  (intracellular)
   Genes: Slin_5956 or Slin_5730

22. L-1-Pyrroline-3-hydroxy-5-carboxylate:NAD+ oxidoreductase, EC 1.5.1.-, 1.5.1.12
   2 H2O + NAD(+) + 1-pyrroline-3-hydroxy-5-carboxylate ⇌ H(+) + NADH(2-) + 4-hydroxy-L-glutamate(1-)  (intracellular)
   Genes: Slin_5523 or MetaCyc_GHKB_5563_MONOMER

23. L-1-Pyrroline-3-hydroxy-5-carboxylate:NADP+ oxidoreductase, EC 1.5.1.12
   2 H2O + NADP(+) + 1-pyrroline-3-hydroxy-5-carboxylate ⇌ H(+) + 4-hydroxy-L-glutamate(1-) + NADPH  (intracellular)
   Genes: Slin_5523

24. L-erythro-4-Hydroxyglutamate:NAD+ oxidoreductase, EC 1.5.1.12, 1.5.99.8
   H2O + L-4-hydroxyglutamate semialdehyde + NAD(+) ⇌ 2 H(+) + NADH(2-) + 4-hydroxy-L-glutamate(1-)  (intracellular)
   Genes: Slin_5523 or Slin_5730

25. 4-aminobutanal:NAD+ 1-oxidoreductase, EC 1.2.1.-, 1.2.1.19, 1.2.1.3
   H2O + 4-ammoniobutanal + NAD(+) ⇌ 2 H(+) + NADH(2-) + 4-aminobutanoate  (intracellular)
   Genes: Slin_1742 or Slin_2333 or Slin_3069

26. 4-Aminobutyraldehyde:NAD+ oxidoreductase, EC 1.2.1.3
   H2O + 4-ammoniobutanal + NADP(+) ⇌ 2 H(+) + 4-aminobutanoate + NADPH  (intracellular)
   Genes: Slin_1742 or Slin_2333 or Slin_3069

27. N4-Acetylaminobutanal:NAD+ oxidoreductase, EC 1.2.1.3
   2 H(+) + NADH(2-) + 4-acetamidobutanoate ⇌ 4-acetamidobutanal + H2O + NAD(+)  (intracellular)
   Genes: Slin_1742 or Slin_2333 or Slin_3069 or MetaCyc_GHKB_801_MONOMER or MetaCyc_GHKB_1010_MONOMER or MetaCyc_GHKB_1751_MONOMER or MetaCyc_GHKB_3093_MONOMER or MetaCyc_GHKB_4440_MONOMER or MetaCyc_GHKB_2349_MONOMER

28. N-Acetylputrescine:oxygen oxidoreductase(deaminating)(flavin-containing), EC 1.4.3.4
   H(+) + NH4(+) + 4-acetamidobutanal + hydrogen peroxide ⇌ H(+) + N-acetylputrescinium + H2O + dioxygen  (intracellular)
   Genes: Slin_2753 or Slin_3776 or Slin_6128

29. L-Arginine,NADPH:oxygen oxidoreductase (nitric-oxide-forming), EC 1.14.13.165, 1.14.13.39
   4 H2O + 2 L-citrulline zwitterion + 2 nitric oxide + 3 NADP(+) ⇌ H(+) + 4 dioxygen + 3 NADPH + 2 L-argininium(1+)  (intracellular)
   Genes: Slin_0192

30. 2-(Nomega-L-arginino)succinate arginine-lyase (fumarate-forming), EC 4.3.2.1
   L-argininium(1+) + fumarate(2-) ⇌ (N(omega)-L-arginino)succinate(1-)  (intracellular)
   Genes: Slin_0375 or MetaCyc_GHKB_375_MONOMER

31. L-Citrulline:L-aspartate ligase (AMP-forming), EC 6.3.4.5
   H(+) + diphosphate(3-) + AMP + (N(omega)-L-arginino)succinate(1-) ⇌ L-citrulline zwitterion + ATP + L-aspartate(1-)  (intracellular)
   Genes: Slin_0407 or MetaCyc_GHKB_407_MONOMER

32. L-Arginine iminohydrolase, EC 3.5.3.15, 3.5.3.6
   H2O + L-argininium(1+) ⇌ NH4(+) + L-citrulline zwitterion  (intracellular)
   Genes: Slin_0192 or MetaCyc_GHKB_192_MONOMER

33. N-acetyl-L-citrulline amidohydrolase, EC 3.5.1.16, 3.5.1.-
   H2O + N-acetyl-L-citrullinate ⇌ L-citrulline zwitterion + acetate  (intracellular)
   Genes: Slin_0306

34. N2-Acetyl-L-ornithine amidohydrolase, EC 3.5.1.14, 3.5.1.16
   H2O + N(2)-acetyl-L-ornithine zwitterion ⇌ L-ornithinium(1+) + acetate  (intracellular)
   Genes: Slin_0306

35. N2-Acetyl-L-ornithine:L-glutamate N-acetyltransferase, EC 2.3.1.35
   L-ornithinium(1+) + N-acetyl-L-glutamate(2-) ⇌ N(2)-acetyl-L-ornithine zwitterion + L-glutamate  (intracellular)
   Genes: Slin_0306

36. L-Glutamine amidohydrolase, EC 1.4.1.13, 1.4.7.1, 3.5.1.2, 3.5.1.38, 4.3.3.6, 6.3.5.4, 6.3.5.5
   H2O + L-glutamine zwitterion ⇌ NH4(+) + L-glutamate  (intracellular)
   Genes: Slin_2431 or Slin_2432 or Slin_5139 or MetaCyc_GHKB_2336_MONOMER or MetaCyc_GHKB_3561_MONOMER or MetaCyc_GHKB_5806_MONOMER or MetaCyc_GHKB_6295_MONOMER or MetaCyc_GHKB_568_MONOMER or MetaCyc_GHKB_2335_MONOMER

37. Agmatine iminohydrolase, EC 3.5.3.12
   H2O + agmatinium(2+) ⇌ N-carbamoylputrescinium(1+) + NH4(+)  (intracellular)
   Genes: Slin_0810 or MetaCyc_GHKB_813_MONOMER

38. N-Carbamoylputrescine amidohydrolase, EC 3.5.1.53
   2 H(+) + N-carbamoylputrescinium(1+) + H2O ⇌ putrescine + CO(2) + NH4(+)  (intracellular)
   Genes: Slin_2560

39. L-arginine carboxy-lyase (agmatine-forming), EC 4.1.1.19
   H(+) + L-argininium(1+) ⇌ CO(2) + agmatinium(2+)  (intracellular)
   Genes: Slin_5527

40. carboxyspermidine carboxy-lyase (spermidine-forming), EC 4.1.1.-, 4.1.1.96
   H(+) + carboxyspermidine ⇌ spermidine(3+) + CO(2)  (intracellular)
   Genes: Slin_3524

41. carboxynorspermidine carboxy-lyase (norspermidine-forming), EC 4.1.1.-, 4.1.1.96
   H(+) + carboxynorspermidine ⇌ CO(2) + bis(3-azaniumylpropyl)azanium  (intracellular)
   Genes: Slin_3524 or MetaCyc_GHKB_3549_MONOMER

42. S-adenosyl-L-methionine carboxy-lyase [(5-deoxy-5-adenosyl)(3-aminopropyl)methylsulfonium-forming], EC 4.1.1.50
   H(+) + S-adenosyl-L-methionine ⇌ CO(2) + S-adenosylmethioninaminium  (intracellular)

43. S-adenosylmethioninamine:spermidine 3-aminopropyltransferase, EC 2.5.1.16, 2.5.1.22
   H(+) + 5'-S-methyl-5'-thioadenosine + spermine(4+) ⇌ spermidine(3+) + S-adenosylmethioninaminium  (intracellular)
   Genes: MetaCyc_GHKB_5652_MONOMER

44. Carbon-dioxide:ammonia ligase (ADP-forming,carbamate-phosphorylating), EC 6.3.4.16
   3 H(+) + carbamoyl phosphate(2-) + 2 ADP + phosphate ⇌ CO(2) + NH4(+) + H2O + 2 ATP  (intracellular)
   Genes: MetaCyc_GHKB_5806_MONOMER or MetaCyc_GHKB_6295_MONOMER

45. Creatinine iminohydrolase, EC 3.5.4.1, 3.5.4.21
   H(+) + creatinine + H2O ⇌ NH4(+) + N-methylhydantoin  (intracellular)
   Genes: Slin_5742

46. 4-Guanidinobutanamide amidohydrolase, EC 3.5.1.4
   H2O + 4-guanidiniumylbutanamide(1+) ⇌ 4-guanidinobutanoic acid zwitterion + NH4(+)  (intracellular)
   Genes: MetaCyc_GHKB_3370_MONOMER or MetaCyc_GHKB_3876_MONOMER or MetaCyc_GHKB_3948_MONOMER or MetaCyc_GHKB_4502_MONOMER or MetaCyc_GHKB_6381_MONOMER

47. L-Arginine amidinohydrolase, EC 3.5.3.1
   H2O + L-argininium(1+) ⇌ L-ornithinium(1+) + urea  (intracellular)

48. Creatine amidinohydrolase, EC 3.5.3.3
   H2O + creatine zwitterion ⇌ urea + sarcosine  (intracellular)

49. N-succinyl-L-glutamate 5-semialdehyde:NAD+ oxidoreductase, EC 1.2.1.71
   2 H(+) + NADH(2-) + N-(3-carboxylatopropanoyl)-L-glutamate(3-) ⇌ N-succinyl-L-glutamic 5-semialdehyde(2-) + H2O + NAD(+)  (intracellular)
   Genes: MetaCyc_GHKB_801_MONOMER or MetaCyc_GHKB_1010_MONOMER or MetaCyc_GHKB_1751_MONOMER or MetaCyc_GHKB_3093_MONOMER or MetaCyc_GHKB_4440_MONOMER

50. L-proline:(acceptor) oxidoreductase, EC 1.5.99.8
   H(+) + AH2 + (S)-1-pyrroline-5-carboxylate ⇌ L-proline + an oxidized electron acceptor  (intracellular)
   Genes: Slin_5730 or Slin_5956 or MetaCyc_GHKB_5777_MONOMER

51. R00135, EC 3.4.11.5
   H2O + a peptide ⇌ L-proline + a peptide  (intracellular)
   Genes: Slin_3362

52. ATP:N-acetyl-L-glutamate 5-phosphotransferase, EC 2.7.2.8
   ATP + N-acetyl-L-glutamate(2-) ⇌ N-acetyl-L-gamma-glutamyl phosphate(3-) + ADP  (intracellular)
   Genes: Slin_1157 or MetaCyc_GHKB_1162_MONOMER

53. Creatinine amidohydrolase, EC 3.5.2.10
   creatinine + H2O ⇌ creatine zwitterion  (intracellular)
   Genes: Slin_0614 or MetaCyc_GHKB_614_MONOMER

54. carbamoyl-phosphate:N2-succinyl-L-ornithine carbamoyltransferase, EC 2.1.3.11
   H(+) + N(2)-(3-carboxylatopropionyl)-L-citrullinate + phosphate ⇌ N(2)-succinyl-L-ornithinate(1-) + carbamoyl phosphate(2-)  (intracellular)
   Genes: Slin_1156

Genes: Slin_0407, MetaCyc_GHKB_407_MONOMER, Slin_0375, MetaCyc_GHKB_375_MONOMER, Slin_5648, Slin_2319, Slin_2320, Slin_4403, MetaCyc_GHKB_2336_MONOMER, Slin_2431, Slin_2432, Slin_5139, MetaCyc_GHKB_2447_MONOMER, MetaCyc_GHKB_2448_MONOMER, MetaCyc_GHKB_5177_MONOMER, Slin_5523, MetaCyc_GHKB_5563_MONOMER, Slin_1157, MetaCyc_GHKB_1162_MONOMER, Slin_0409, MetaCyc_GHKB_409_MONOMER, Slin_1153, Slin_0306, Slin_6558, Slin_5956, Slin_5730, MetaCyc_GHKB_6010_MONOMER, MetaCyc_GHKB_5777_MONOMER, Slin_3362, Slin_1245, Slin_3955, Slin_5527, Slin_0810, MetaCyc_GHKB_813_MONOMER, Slin_2560, Slin_0426, MetaCyc_GHKB_426_MONOMER, Slin_0425, MetaCyc_GHKB_425_MONOMER, Slin_1742, Slin_2333, Slin_3069, Slin_2753, Slin_3776, Slin_6128, MetaCyc_GHKB_801_MONOMER, MetaCyc_GHKB_1010_MONOMER, MetaCyc_GHKB_1751_MONOMER, MetaCyc_GHKB_3093_MONOMER, MetaCyc_GHKB_4440_MONOMER, MetaCyc_GHKB_2349_MONOMER, Slin_0192, MetaCyc_GHKB_192_MONOMER, Slin_0614, MetaCyc_GHKB_614_MONOMER, Slin_1478, MetaCyc_GHKB_1484_MONOMER, Slin_5742, Slin_3524, MetaCyc_GHKB_3549_MONOMER, Slin_1156, MetaCyc_GHKB_3561_MONOMER, MetaCyc_GHKB_5806_MONOMER, MetaCyc_GHKB_6295_MONOMER, MetaCyc_GHKB_568_MONOMER, MetaCyc_GHKB_2335_MONOMER, MetaCyc_GHKB_5652_MONOMER, MetaCyc_GHKB_3370_MONOMER, MetaCyc_GHKB_3876_MONOMER, MetaCyc_GHKB_3948_MONOMER, MetaCyc_GHKB_4502_MONOMER, MetaCyc_GHKB_6381_MONOMER